Organism: Bos taurus
Category: Metabolite Pathway / Metabolic
Propagated by homology from SMP0018215

Summary:
A triglyceride (TG, triacylglycerol, TAG, or triacylglyceride) is an ester derived from glycerol and three fatty acids. Triglycerides are the main constituents of body fat in humans and other animals, as well as vegetable fat. They are also present in the blood to enable the bidirectional transference of adipose fat and blood glucose from the liver, and are a major component of human skin oils. (Wikipedia) De novo biosynthesis of triglycerides is also known as the phosphatidic acid pathway, and it is mainly associated with the liver and adipose tissue. All membrane-localized enzymes are coloured dark green in the image. First, dihydroxyacetone phosphate (or glycerone phosphate) from glycolysis is used by the cytosolic enzyme glycerol-3-phosphate dehydrogenase [NAD(+)] to synthesize sn-glycerol 3-phosphate. Second, the mitochondrial outer membrane enzyme glycerol-3-phosphate acyltransferase esterifies an acyl-group to the sn-1 position of sn-glycerol 3-phosphate to form 1-acyl-sn-glycerol 3-phosphate (lysophosphatidic acid or LPA). The next three steps are localized to the endoplasmic reticulum membrane. The enzyme 1-acyl-sn-glycerol-3-phosphate acyltransferase converts LPA into phosphatidic acid (1,2-diacyl-sn-glycerol 3-phosphate) by esterifying an acyl-group to the sn-2 position of the glycerol backbone. Next, magnesium-dependent phosphatidate phosphatase catalyzes the conversion of phosphatidic acid into diacylglycerol. Last, the enzyme diacylglycerol O-acyltransferase synthesizes triacylglycerol from diacylglycerol and a fatty acyl-CoA.

Reactions among these elements:
1. Dihydroxyacetone phosphate + NADH => Glycerol 3-phosphate + NAD; catalysed by Glycerol-3-phosphate dehydrogenase [NAD(+)], cytoplasmic (GPD1)
2. LysoPA(16:0/0:0) + Clupanodonoyl-CoA => Coenzyme A + PA(16:0/22:5(7Z,10Z,13Z,16Z,19Z)); catalysed by 1-Acyl-sn-glycerol-3-phosphate acyltransferase (AGPAT1)
3. PA(16:0/22:5(7Z,10Z,13Z,16Z,19Z)) + Water => DG(16:0/22:5(7Z,10Z,13Z,16Z,19Z)/0:0) + Phosphate; catalysed by Phosphatidate phosphatase
4. DG(16:0/22:5(7Z,10Z,13Z,16Z,19Z)/0:0) + Eicosatetraenoyl-CoA => TG(16:0/22:5(7Z,10Z,13Z,16Z,19Z)/20:4(8Z,11Z,14Z,17Z)) + Coenzyme A; catalysed by Diacylglycerol O-acyltransferase

Proteins:
Glycerol-3-phosphate dehydrogenase [NAD(+)], cytoplasmic (GPD1, Q5EA88)

Metabolites:
Clupanodonoyl-CoA; Coenzyme A; DG(16:0/22:5(7Z,10Z,13Z,16Z,19Z)/0:0); Dihydroxyacetone phosphate; Eicosatetraenoyl-CoA; Glycerol 3-phosphate; Hydrogen Ion; LysoPA(16:0/0:0); NAD; NADH; PA(16:0/22:5(7Z,10Z,13Z,16Z,19Z)); Phosphate; TG(16:0/22:5(7Z,10Z,13Z,16Z,19Z)/20:4(8Z,11Z,14Z,17Z)); Water

References:
PMID 16305752, PMID 16276094, PMID 11860120, PMID 19393038, PMID 11827942, PMID 12077321

Pathway: De Novo Triacylglycerol Biosynthesis TG(16:0/22:5(7Z,10Z,13Z,16Z,19Z)/20:4(8Z,11Z,14Z,17Z)) (SMP0152136)